Inositol phosphate metabolism - Saccharolobus islandicus Y.N.15.51
KEGG pathway sin00562
Organism: Saccharolobus islandicus Y.N.15.51 (Prokaryotes > Archaea > Thermoproteota > Saccharolobus)
Projected from a reference pathway through KEGG orthologs, so not all of it need apply to this organism.
Class: Metabolism > Carbohydrate metabolism

## Reactions
  1D-myo-Inositol 3-phosphate => myo-Inositol. 1D-myo-Inositol 3-phosphate + H2O <=> myo-Inositol + Orthophosphate (R01187, EC 3.1.3.25). Catalysed by myo-inositol-1(or 4)-monophosphatase: YN1551_2817.
  Inositol 1-phosphate => myo-Inositol. Inositol 1-phosphate + H2O <=> myo-Inositol + Orthophosphate (R01185, EC 3.1.3.25). Catalysed by myo-inositol-1(or 4)-monophosphatase: YN1551_2817.
  3-Oxopropanoate => Acetyl-CoA. 3-Oxopropanoate + CoA + NAD+ <=> Acetyl-CoA + CO2 + NADH + H+ (R00705, EC 1.2.1.18, 1.2.1.27). Catalysed by malonate-semialdehyde dehydrogenase (acetylating) / methylmalonate-semialdehyde dehydrogenase: YN1551_2665.
  3-Oxopropanoate => Acetyl-CoA. 3-Oxopropanoate + CoA + NADP+ <=> Acetyl-CoA + CO2 + NADPH + H+ (R00706, EC 1.2.1.18). Catalysed by malonate-semialdehyde dehydrogenase (acetylating) / methylmalonate-semialdehyde dehydrogenase: YN1551_2665.
  Glycerone phosphate => D-Glyceraldehyde 3-phosphate. D-Glyceraldehyde 3-phosphate <=> Glycerone phosphate (R01015, EC 5.3.1.1). Catalysed by triosephosphate isomerase (TIM): YN1551_3085.
  myo-Inositol 4-phosphate => myo-Inositol. myo-Inositol 4-phosphate + H2O <=> myo-Inositol + Orthophosphate (R01186, EC 3.1.3.25). Catalysed by myo-inositol-1(or 4)-monophosphatase: YN1551_2817.
  D-Glucose 6-phosphate <=> 1D-myo-Inositol 3-phosphate (R07324, EC 5.5.1.4). Catalysed by myo-inositol-1-phosphate synthase: YN1551_1038, YN1551_1529.
